ModelinRefCondition_rib_D_c (bgoli/cbmpy-dev): Glycerophospholipid metabolism
Organism: an organism or community that the file does not name
24 reactions.
The model file names no subsystems; reactions are grouped by the subsystem or pathway that their identifiers have in BiGG, VMH, KEGG or MetaCyc, so a group may be only a fragment of its pathway.

1. glycerol-3-phosphate acyltransferase (C16_1) (G3PAT161), EC 2.3.1.15
   cis-hexadec-9-enoyl-[acyl-carrier protein] (n-C16_1) + Glycerol 3-phosphate → acyl carrier protein + 1-hexadec-9-enoyl-sn-glycerol 3-phosphate  (cytosol)

2. 1-hexadec-7-enoyl-sn-glycerol 3-phosphate O-acyltransferase (n-C16_1) (AGPAT161), EC 2.3.1.51
   cis-hexadec-9-enoyl-[acyl-carrier protein] (n-C16_1) + 1-hexadec-9-enoyl-sn-glycerol 3-phosphate → acyl carrier protein + 1,2-dihexadec-9-enoyl-sn-glycerol 3-phosphate  (cytosol)

3. Phosphatidate phosphatase (n-C16_1) (PAPA161)
   H2O + 1,2-dihexadec-9-enoyl-sn-glycerol 3-phosphate → Phosphate + 1,2-Diacyl-sn-glycerol (dihexadec-9-enoyl, n-C16_1)  (cytosol)

4. CDP-diacylglycerol synthetase (n-C16_1) (DASYN161), EC 2.7.7.41
   H+ + 1,2-dihexadec-9-enoyl-sn-glycerol 3-phosphate + CTP → Diphosphate + CDP-1,2-dihexadec-9-enoylglycerol  (cytosol)

5. Phosphatidylglycerol synthase (n-C16_1) (PGSA161), EC 2.7.8.5
   CDP-1,2-dihexadec-9-enoylglycerol + Glycerol 3-phosphate → H+ + CMP + Phosphatidylglycerophosphate (dihexadec-9-enoyl, n-C16_1)  (cytosol)

6. phosphatidylglycerol phosphate phosphatase (n-C16_1) (PGPP161), EC 3.1.3.27
   H2O + Phosphatidylglycerophosphate (dihexadec-9-enoyl, n-C16_1) → Phosphate + Phosphatidylglycerol (dihexadec-9-enoyl, n-C16_1)  (cytosol)

7. glycerol-3-phosphate acyltransferase (C16_0) (G3PAT160), EC 2.3.1.15
   Palmitoyl-ACP (n-C16_0ACP) + Glycerol 3-phosphate → acyl carrier protein + 1-hexadecanoyl-sn-glycerol 3-phosphate  (cytosol)

8. 1-hexadecanoyl-sn-glycerol 3-phosphate O-acyltransferase (n-C16_0) (AGPAT160), EC 2.3.1.51
   Palmitoyl-ACP (n-C16_0ACP) + 1-hexadecanoyl-sn-glycerol 3-phosphate → acyl carrier protein + 1,2-dihexadecanoyl-sn-glycerol 3-phosphate  (cytosol)

9. CDP-diacylglycerol synthetase (n-C16_0) (DASYN160), EC 2.7.7.41
   H+ + 1,2-dihexadecanoyl-sn-glycerol 3-phosphate + CTP → Diphosphate + CDP-1,2-dihexadecanoylglycerol  (cytosol)

10. Phosphatidylglycerol synthase (n-C16_0) (PGSA160), EC 2.7.8.5
   CDP-1,2-dihexadecanoylglycerol + Glycerol 3-phosphate → H+ + CMP + Phosphatidylglycerophosphate (dihexadecanoyl, n-C16_0)  (cytosol)

11. phosphatidylglycerol phosphate phosphatase (n-C16_0) (PGPP160), EC 3.1.3.27
   H2O + Phosphatidylglycerophosphate (dihexadecanoyl, n-C16_0) → Phosphate + Phosphatidylglycerol (dihexadecanoyl, n-C16_0)  (cytosol)

12. Phosphatidate phosphatase (n-C16_0) (PAPA160), EC 3.1.3.4
   H2O + 1,2-dihexadecanoyl-sn-glycerol 3-phosphate → Phosphate + 1,2-Diacyl-sn-glycerol (dihexadecanoyl, n-C16_0)  (cytosol)

13. glycerol-3-phosphate acyltransferase (C18_1) (G3PAT181), EC 2.3.1.15
   cis-octadec-11-enoyl-[acyl-carrier protein] (n-C18_1) + Glycerol 3-phosphate → acyl carrier protein + 1-octadec-11-enoyl-sn-glycerol 3-phosphate  (cytosol)

14. 1-octadec-7-enoyl-sn-glycerol 3-phosphate O-acyltransferase (n-C18_1) (AGPAT181), EC 2.3.1.51
   1-octadec-11-enoyl-sn-glycerol 3-phosphate + cis-octadec-11-enoyl-[acyl-carrier protein] (n-C18_1) → acyl carrier protein + 1,2-dioctadec-11-enoyl-sn-glycerol 3-phosphate  (cytosol)

15. CDP-diacylglycerol synthetase (n-C18_1) (DASYN181), EC 2.7.7.41
   H+ + 1,2-dioctadec-11-enoyl-sn-glycerol 3-phosphate + CTP → Diphosphate + CDP-1,2-dioctadec-11-enoylglycerol  (cytosol)

16. Phosphatidylglycerol synthase (n-C18_1) (PGSA181), EC 2.7.8.5
   CDP-1,2-dioctadec-11-enoylglycerol + Glycerol 3-phosphate → H+ + CMP + Phosphatidylglycerophosphate (dioctadec-11-enoyl, n-C18_1)  (cytosol)

17. phosphatidylglycerol phosphate phosphatase (n-C18_1) (PGPP181), EC 3.1.3.27
   H2O + Phosphatidylglycerophosphate (dioctadec-11-enoyl, n-C18_1) → Phosphate + Phosphatidylglycerol (dioctadec-enoyl, n-C18_1)  (cytosol)

18. Phosphatidate phosphatase (n-C18_1) (PAPA181)
   H2O + 1,2-dioctadec-11-enoyl-sn-glycerol 3-phosphate → Phosphate + 1,2-Diacyl-sn-glycerol (dioctadec-11-enoyl, n-C18_1)  (cytosol)

19. glycerol-3-phosphate acyltransferase (C18_0) (G3PAT180), EC 2.3.1.15
   Octadecanoyl-ACP (n-C18_0ACP) + Glycerol 3-phosphate → acyl carrier protein + 1-octadecanoyl-sn-glycerol 3-phosphate  (cytosol)

20. 1-octadecanoyl-sn-glycerol 3-phosphate O-acyltransferase (n-C18_0) (AGPAT180), EC 2.3.1.51
   1-octadecanoyl-sn-glycerol 3-phosphate + Octadecanoyl-ACP (n-C18_0ACP) → acyl carrier protein + 1,2-dioctadecanoyl-sn-glycerol 3-phosphate  (cytosol)

21. Phosphatidate phosphatase (n-C18_0) (PAPA180)
   H2O + 1,2-dioctadecanoyl-sn-glycerol 3-phosphate → Phosphate + 1,2-Diacyl-sn-glycerol (dioctadecanoyl, n-C18_0)  (cytosol)

22. CDP-diacylglycerol synthetase (n-C18_0) (DASYN180), EC 2.7.7.41
   H+ + 1,2-dioctadecanoyl-sn-glycerol 3-phosphate + CTP → Diphosphate + CDP-1,2-dioctadecanoylglycerol  (cytosol)

23. Phosphatidylglycerol synthase (n-C18_0) (PGSA180), EC 2.7.8.5
   CDP-1,2-dioctadecanoylglycerol + Glycerol 3-phosphate → H+ + CMP + Phosphatidylglycerophosphate (dioctadecanoyl, n-C18_0)  (cytosol)

24. phosphatidylglycerol phosphate phosphatase (n-C18_0) (PGPP180), EC 3.1.3.27
   H2O + Phosphatidylglycerophosphate (dioctadecanoyl, n-C18_0) → Phosphate + Phosphatidylglycerol (dioctadecanoyl, n-C18_0)  (cytosol)